A KEGG organism pathway
Organism: Nematolebias whitei (Rio pearlfish) (Eukaryotes > Animals > Fishes > other Teleostei)
Genes are placed on KEGG's reference pathway by orthology. The organism may not use every step.

Reaction sequence 1:
(1) ADP => dADP. dADP + Thioredoxin disulfide + H2O <=> Thioredoxin + ADP (R02017, EC 1.17.4.1). Catalysed by ribonucleoside-diphosphate reductase subunit M1: 119410628, 119420142; ribonucleoside-diphosphate reductase subunit M2: 119418674, 119418677, rrm2b (119426131).
(2) dADP <=> dATP. ATP + dADP <=> ADP + dATP (R01137, EC 2.7.4.6). Catalysed by nucleoside-diphosphate kinase: nme6 (119418175), 119421826, nme3 (119422197), nme4 (119422211), 119424232, nme7 (119430810); adenylate/nucleoside-diphosphate kinase: ak9 (119418215).
(3) New starting compound: GDP => dGDP. dGDP + Thioredoxin disulfide + H2O <=> GDP + Thioredoxin (R02019, EC 1.17.4.1). Catalysed by ribonucleoside-diphosphate reductase subunit M1: 119410628, 119420142; ribonucleoside-diphosphate reductase subunit M2: 119418674, 119418677, rrm2b.
(4) dGDP <=> dGTP. ATP + dGDP <=> ADP + dGTP (R01857, EC 2.7.4.6). Catalysed by nucleoside-diphosphate kinase: nme6, 119421826, nme3, nme4, 119424232, nme7; adenylate/nucleoside-diphosphate kinase: ak9.
(5) New starting compound: CDP => dCDP. dCDP + Thioredoxin disulfide + H2O <=> Thioredoxin + CDP (R02024, EC 1.17.4.1). Catalysed by ribonucleoside-diphosphate reductase subunit M1: 119410628, 119420142; ribonucleoside-diphosphate reductase subunit M2: 119418674, 119418677, rrm2b.
(6) dCDP <=> dCTP. ATP + dCDP <=> ADP + dCTP (R02326, EC 2.7.4.6). Catalysed by nucleoside-diphosphate kinase: nme6, 119421826, nme3, nme4, 119424232, nme7; adenylate/nucleoside-diphosphate kinase: ak9.
(7) New starting compound: UDP <=> dUDP. dUDP + Thioredoxin disulfide + H2O <=> Thioredoxin + UDP (R02018, EC 1.17.4.1). Catalysed by ribonucleoside-diphosphate reductase subunit M1: 119410628, 119420142; ribonucleoside-diphosphate reductase subunit M2: 119418674, 119418677, rrm2b.
(8) dUDP <=> dUTP. ATP + dUDP <=> ADP + dUTP (R02331, EC 2.7.4.6). Catalysed by nucleoside-diphosphate kinase: nme6, 119421826, nme3, nme4, 119424232, nme7; adenylate/nucleoside-diphosphate kinase: ak9.

Reaction sequence 2:
(1) AMP => IMP. AMP + H2O <=> IMP + Ammonia (R00181, EC 3.5.4.6). Catalysed by AMP deaminase: 119412514, ampd3b (119415435), ampd2b (119417018), ampd1 (119417153), ampd3a (119427995).
(2) IMP => Inosine. IMP + H2O <=> Inosine + Orthophosphate (R01126, EC 3.1.3.5). Catalysed by 5'-nucleotidase: nt5c2a (119413759), nt5c1bb (119418311), nt5c2b (119422850), 119423337, nt5c2l1 (119424902), nt5c1aa (119425234), 119427898; 5'-nucleotidase: nt5e (119418666).
(3) From the substrate of step 1: AMP => Adenosine. AMP + H2O <=> Adenosine + Orthophosphate (R00183, EC 3.1.3.5). Catalysed by 5'-nucleotidase: nt5c2a, nt5c1bb, nt5c2b, 119423337, nt5c2l1, nt5c1aa, 119427898; 5'-nucleotidase: nt5e.
(4) Adenosine => Inosine. Adenosine + H2O <=> Inosine + Ammonia (R01560, EC 3.5.4.4). Catalysed by adenosine deaminase: ada (119416593); purine-nucleoside/S-methyl-5'-thioadenosine phosphorylase / adenosine deaminase: lacc1 (119419336); adenosine deaminase CECR1: ada2a (119415628), ada2b (119428507).
(5) Inosine <=> Hypoxanthine. Inosine + Orthophosphate <=> Hypoxanthine + alpha-D-Ribose 1-phosphate (R01863, EC 2.4.2.1). Catalysed by purine-nucleoside phosphorylase: pnp4b (119409211), pnp4a (119412638), pnp5b (119414292), pnp6 (119416159), pnp5a (119421062); purine-nucleoside/S-methyl-5'-thioadenosine phosphorylase / adenosine deaminase: lacc1.
(6) Hypoxanthine => Xanthine. Hypoxanthine + NAD+ + H2O <=> Xanthine + NADH + H+ (R01768, EC 1.17.1.4). Catalysed by xanthine dehydrogenase/oxidase: xdh (119428826). Alternatively: Hypoxanthine + Oxygen + H2O <=> Xanthine + Hydrogen peroxide (R01769, EC 1.17.3.2). Catalysed by xanthine dehydrogenase/oxidase: xdh.
(7) Xanthine => Urate. Xanthine + NAD+ + H2O <=> Urate + NADH + H+ (R02103, EC 1.17.1.4). Catalysed by xanthine dehydrogenase/oxidase: xdh. Alternatively: Xanthine + H2O + Oxygen <=> Urate + Hydrogen peroxide (R02107, EC 1.17.3.2). Catalysed by xanthine dehydrogenase/oxidase: xdh.

Reaction sequence 3:
(1) UDP <=> dUDP. Reaction R02018 (119410628, 119420142, 119418674, 119418677, rrm2b), as in step 7 of reaction sequence 1.
(2) dUDP <=> dUTP. Reaction R02331 (nme6, 119421826, nme3, nme4, 119424232, nme7, ak9), as in step 8 of reaction sequence 1.
(3) dUTP => dUMP. dUTP + H2O <=> dUMP + Diphosphate (R02100, EC 3.6.1.23). Catalysed by dUTP diphosphatase: 119408293, dut (119429471).
(4) dUMP => dTMP. dUMP + 5,10-Methylenetetrahydrofolate <=> Dihydrofolate + dTMP (R02101, EC 2.1.1.45). Catalysed by thymidylate synthase: tyms (119426761).
(5) dTMP => dTDP. ATP + dTMP <=> ADP + dTDP (R02094, EC 2.7.4.9). Catalysed by dTMP kinase: dtymk (119430818).
(6) dTDP <=> dTTP. ATP + dTDP <=> ADP + dTTP (R02093, EC 2.7.4.6). Catalysed by nucleoside-diphosphate kinase: nme6, 119421826, nme3, nme4, 119424232, nme7; adenylate/nucleoside-diphosphate kinase: ak9.

Reaction sequence 4:
(1) IMP => N6-(1,2-Dicarboxyethyl)-AMP. GTP + IMP + L-Aspartate <=> GDP + Orthophosphate + N6-(1,2-Dicarboxyethyl)-AMP (R01135, EC 6.3.4.4). Catalysed by adenylosuccinate synthase: adss2 (119418649), 119420095, 119420273, adss1 (119427631).
(2) N6-(1,2-Dicarboxyethyl)-AMP => AMP. N6-(1,2-Dicarboxyethyl)-AMP <=> Fumarate + AMP (R01083, EC 4.3.2.2). Catalysed by adenylosuccinate lyase: adsl (119422099).
(3) AMP <=> ADP. ATP + AMP <=> 2 ADP (R00127, EC 2.7.4.3). Catalysed by adenylate kinase: ak4 (119407708), ak8 (119413749), ak5 (119414769), 119418333, ak1 (119424965), ak2 (119425911), ak7b (119427905); adenylate kinase: ak6 (119413591); adenylate/nucleoside-diphosphate kinase: ak9. Alternatively: Nucleoside triphosphate + AMP <=> NDP + ADP (R00333, EC 2.7.4.10). Catalysed by nucleoside-triphosphate--adenylate kinase: ak3 (119425139).
(4) ADP <=> ATP. ATP + NDP <=> ADP + Nucleoside triphosphate (R00331, EC 2.7.4.6). Catalysed by nucleoside-diphosphate kinase: nme6, 119421826, nme3, nme4, 119424232, nme7; adenylate/nucleoside-diphosphate kinase: ak9.

Reaction sequence 5:
(1) IMP => Xanthosine 5'-phosphate. IMP + NAD+ + H2O <=> Xanthosine 5'-phosphate + NADH + H+ (R01130, EC 1.1.1.205). Catalysed by IMP dehydrogenase: impdh1a (119415684), impdh2 (119417697), impdh1b (119428212).
(2) Xanthosine 5'-phosphate => GMP. ATP + Xanthosine 5'-phosphate + Ammonia <=> AMP + Diphosphate + GMP (R01230, EC 6.3.5.2). Catalysed by GMP synthase (glutamine-hydrolysing): gmps (119411129). Alternatively: ATP + Xanthosine 5'-phosphate + L-Glutamine + H2O <=> AMP + Diphosphate + GMP + L-Glutamate (R01231, EC 6.3.5.2). Catalysed by GMP synthase (glutamine-hydrolysing): gmps.
(3) GMP <=> GDP. ATP + GMP <=> ADP + GDP (R00332, EC 2.7.4.8). Catalysed by guanylate kinase: guk1b (119407804), guk1a (119415169).
(4) GDP <=> GTP. ATP + GDP <=> ADP + GTP (R00330, EC 2.7.4.6). Catalysed by nucleoside-diphosphate kinase: nme6, 119421826, nme3, nme4, 119424232, nme7; adenylate/nucleoside-diphosphate kinase: ak9.

Reaction sequence 6:
(1) UMP <=> UDP. ATP + UMP <=> ADP + UDP (R00158, EC 2.7.4.14). Catalysed by UMP-CMP kinase: cmpk1 (119414534); UMP-CMP kinase 2, mitochondrial: cmpk2 (119427284).
(2) UDP <=> UTP. ATP + UDP <=> ADP + UTP (R00156, EC 2.7.4.6). Catalysed by nucleoside-diphosphate kinase: nme6, 119421826, nme3, nme4, 119424232, nme7; adenylate/nucleoside-diphosphate kinase: ak9.
(3) UTP => CTP. ATP + UTP + Ammonia <=> ADP + Orthophosphate + CTP (R00571, EC 6.3.4.2). Catalysed by CTP synthase: 119409288, ctps1a (119425660). Alternatively: ATP + UTP + L-Glutamine + H2O <=> ADP + Orthophosphate + CTP + L-Glutamate (R00573, EC 6.3.4.2). Catalysed by CTP synthase: 119409288, ctps1a.
(4) CTP <=> CDP. ATP + CDP <=> ADP + CTP (R00570, EC 2.7.4.6). Catalysed by nucleoside-diphosphate kinase: nme6, 119421826, nme3, nme4, 119424232, nme7; adenylate/nucleoside-diphosphate kinase: ak9.

Reaction sequence 7:
(1) GMP => Guanosine. GMP + H2O <=> Guanosine + Orthophosphate (R01227, EC 3.1.3.5). Catalysed by 5'-nucleotidase: nt5c2a, nt5c1bb, nt5c2b, 119423337, nt5c2l1, nt5c1aa, 119427898; 5'-nucleotidase: nt5e.
(2) Guanosine <=> Guanine. Guanosine + Orthophosphate <=> Guanine + alpha-D-Ribose 1-phosphate (R02147, EC 2.4.2.1). Catalysed by purine-nucleoside phosphorylase: pnp4b, pnp4a, pnp5b, pnp6, pnp5a; purine-nucleoside/S-methyl-5'-thioadenosine phosphorylase / adenosine deaminase: lacc1.
(3) Guanine => Xanthine. Guanine + H2O <=> Xanthine + Ammonia (R01676, EC 3.5.4.3). Catalysed by guanine deaminase: gda (119413462).
(4) Xanthine => Urate. Reaction R02103 (xdh), as in step 7 of reaction sequence 2. Alternatively: Reaction R02107 (xdh), as in step 7 of reaction sequence 2.

Further reactions:
ADP => AMP. ADP + H2O <=> AMP + Orthophosphate (R00122, EC 3.6.1.5). Catalysed by apyrase: entpd3 (119409514), 119424042.
Adenine <=> AMP. AMP + Diphosphate <=> Adenine + 5-Phospho-alpha-D-ribose 1-diphosphate (R00190, EC 2.4.2.7). Catalysed by adenine phosphoribosyltransferase: aprt (119420763).
Hypoxanthine => IMP. IMP + Diphosphate <=> Hypoxanthine + 5-Phospho-alpha-D-ribose 1-diphosphate (R01132, EC 2.4.2.8). Catalysed by hypoxanthine phosphoribosyltransferase: hprt1 (119409162), hprt1l (119415664).
GDP => GMP. GDP + H2O <=> GMP + Orthophosphate (R00328, EC 3.6.1.5, 3.6.1.6). Catalysed by apyrase: entpd3, 119424042; ectonucleoside triphosphate diphosphohydrolase 5/6: entpd6 (119413629), 119418091, entpd5a (119427758); soluble calcium-activated nucleotidase 1: cant1a (119421658), 119422832; ectonucleoside triphosphate diphosphohydrolase 4: entpd4 (119413614).
GMP => IMP. IMP + Ammonia + NADP+ <=> GMP + NADPH + H+ (R01134, EC 1.7.1.7). Catalysed by GMP reductase: gmpr2 (119416048), gmpr (119425828).
Deoxyguanosine => dGMP. ATP + Deoxyguanosine <=> ADP + dGMP (R01967, EC 2.7.1.113). Catalysed by deoxycitidine/deoxyadenosine/deoxyguanosine kinase: dck (119424284); deoxyguanosine kinase: dguok (119413076).
dGMP => Deoxyguanosine. dGMP + H2O <=> Deoxyguanosine + Orthophosphate (R01968, EC 3.1.3.5, 3.1.3.89). Catalysed by 5'-nucleotidase: nt5c2a, nt5c1bb, nt5c2b, 119423337, nt5c2l1, nt5c1aa, 119427898; 5'-deoxynucleotidase: hddc2 (119418125); 5'-nucleotidase: nt5e.
Deoxyguanosine <=> Guanine. Deoxyguanosine + Orthophosphate <=> Guanine + 2-Deoxy-D-ribose 1-phosphate (R01969, EC 2.4.2.1). Catalysed by purine-nucleoside phosphorylase: pnp4b, pnp4a, pnp5b, pnp6, pnp5a.
Guanine => GMP. GMP + Diphosphate <=> Guanine + 5-Phospho-alpha-D-ribose 1-diphosphate (R01229, EC 2.4.2.8). Catalysed by hypoxanthine phosphoribosyltransferase: hprt1, hprt1l.
dGMP <=> dGDP. ATP + dGMP <=> ADP + dGDP (R02090, EC 2.7.4.8). Catalysed by guanylate kinase: guk1b, guk1a.
CDP => CMP. CDP + H2O <=> CMP + Orthophosphate (R00514, EC 3.6.1.5). Catalysed by apyrase: entpd3, 119424042.
UMP => Uridine. UMP + H2O <=> Uridine + Orthophosphate (R00963, EC 3.1.3.5). Catalysed by 5'-nucleotidase: nt5c2a, nt5c1bb, nt5c2b, 119423337, nt5c2l1, nt5c1aa, 119427898; 5'-nucleotidase: nt5e.
Uridine => UMP. ATP + Uridine <=> ADP + UMP (R00964, EC 2.7.1.48). Catalysed by uridine kinase: uck2a (119407903), uck2b (119415018), uckl1a (119416749), uckl1b (119416885), si:ch211-243j20.2 (119418636), uck1 (119424297).
Uridine => UMP. GTP + Uridine <=> GDP + UMP (R00968, EC 2.7.1.48). Catalysed by uridine kinase: uck2a, uck2b, uckl1a, uckl1b, si:ch211-243j20.2, uck1.
Uridine <=> Uracil. Uridine + Orthophosphate <=> Uracil + alpha-D-Ribose 1-phosphate (R01876, EC 2.4.2.3). Catalysed by uridine phosphorylase: upp1 (119410288), upp2 (119419113).
CMP => Cytidine. CMP + H2O <=> Cytidine + Orthophosphate (R00511, EC 3.1.3.5, 3.1.3.91). Catalysed by 5'-nucleotidase: nt5c2a, nt5c1bb, nt5c2b, 119423337, nt5c2l1, nt5c1aa, 119427898; 5'-nucleotidase: nt5e; 7-methylguanosine nucleotidase: nt5c3a (119409274), 119421381.
Cytidine => CMP. ATP + Cytidine <=> ADP + CMP (R00513, EC 2.7.1.48). Catalysed by uridine kinase: uck2a, uck2b, uckl1a, uckl1b, si:ch211-243j20.2, uck1.
CMP <=> CDP. ATP + CMP <=> ADP + CDP (R00512, EC 2.7.4.14). Catalysed by UMP-CMP kinase: cmpk1; UMP-CMP kinase 2, mitochondrial: cmpk2.
Cytidine => CMP. GTP + Cytidine <=> GDP + CMP (R00517, EC 2.7.1.48). Catalysed by uridine kinase: uck2a, uck2b, uckl1a, uckl1b, si:ch211-243j20.2, uck1.
Cytidine => Uridine. Cytidine + H2O <=> Uridine + Ammonia (R01878, EC 3.5.4.5). Catalysed by cytidine deaminase: cdab (119412114).
dCTP => dCMP. dCTP + H2O <=> dCMP + Diphosphate (R01668, EC 3.6.1.12). Catalysed by dCTP diphosphatase: dctpp1 (119422469).
dCMP => dUMP. dCMP + H2O <=> dUMP + Ammonia (R01663, EC 3.5.4.12). Catalysed by dCMP deaminase: dctd (119422634).
dUMP => dUDP. ATP + dUMP <=> ADP + dUDP (R02098, EC 2.7.4.9). Catalysed by dTMP kinase: dtymk.
dUMP => Deoxyuridine. dUMP + H2O <=> Deoxyuridine + Orthophosphate (R02102, EC 3.1.3.5, 3.1.3.89). Catalysed by 5'-nucleotidase: nt5c2a, nt5c1bb, nt5c2b, 119423337, nt5c2l1, nt5c1aa, 119427898; 5'-deoxynucleotidase: hddc2; 5'-nucleotidase: nt5e.
Deoxyuridine => dUMP. ATP + Deoxyuridine <=> ADP + dUMP (R02099, EC 2.7.1.21). Catalysed by thymidine kinase: tk2 (119420751), tk1 (119422325).
dCMP => Deoxycytidine. dCMP + H2O <=> Deoxycytidine + Orthophosphate (R01664, EC 3.1.3.5, 3.1.3.89). Catalysed by 5'-nucleotidase: nt5c2a, nt5c1bb, nt5c2b, 119423337, nt5c2l1, nt5c1aa, 119427898; 5'-deoxynucleotidase: hddc2; 5'-nucleotidase: nt5e.
Deoxycytidine => dCMP. ATP + Deoxycytidine <=> ADP + dCMP (R01666, EC 2.7.1.74). Catalysed by deoxycitidine/deoxyadenosine/deoxyguanosine kinase: dck.
dCMP <=> dCDP. ATP + dCMP <=> ADP + dCDP (R01665, EC 2.7.4.14). Catalysed by UMP-CMP kinase: cmpk1; UMP-CMP kinase 2, mitochondrial: cmpk2.
Deoxycytidine => Deoxyuridine. Deoxycytidine + H2O <=> Deoxyuridine + Ammonia (R02485, EC 3.5.4.5). Catalysed by cytidine deaminase: cdab.
dTMP => Thymidine. dTMP + H2O <=> Thymidine + Orthophosphate (R01569, EC 3.1.3.5, 3.1.3.89). Catalysed by 5'-nucleotidase: nt5c2a, nt5c1bb, nt5c2b, 119423337, nt5c2l1, nt5c1aa, 119427898; 5'-deoxynucleotidase: hddc2; 5'-nucleotidase: nt5e.
Thymidine => dTMP. ATP + Thymidine <=> ADP + dTMP (R01567, EC 2.7.1.21). Catalysed by thymidine kinase: tk2, tk1.
Thymidine <=> Thymine. Thymidine + Orthophosphate <=> Thymine + 2-Deoxy-D-ribose 1-phosphate (R01570, EC 2.4.2.4). Catalysed by thymidine phosphorylase: 119428051.
dTDP => dTMP. dTDP + H2O <=> dTMP + Orthophosphate (R02092, EC 3.6.1.5). Catalysed by apyrase: entpd3, 119424042.
dTTP => dTDP. dTTP + H2O <=> dTDP + Orthophosphate (R02095, EC 3.6.1.5). Catalysed by apyrase: entpd3, 119424042.
dTTP => dTMP. dTTP + H2O <=> dTMP + Diphosphate (R11323, EC 3.6.1.9, 3.6.1.-). Catalysed by ectonucleotide pyrophosphatase/phosphodiesterase family member 1/3: enpp1 (119418291), 119425593; putative bifunctional nucleoside triphosphate pyrophosphatase / methyltransferase: asmtl (119419296).
Adenosine <=> AMP. ATP + Adenosine <=> ADP + AMP (R00185, EC 2.7.1.20). Catalysed by adenosine kinase: adka (119411816), adkb (119424015).
Adenosine <=> Adenine. Adenosine + Orthophosphate <=> Adenine + alpha-D-Ribose 1-phosphate (R01561, EC 2.4.2.1). Catalysed by purine-nucleoside phosphorylase: pnp4b, pnp4a, pnp5b, pnp6, pnp5a; purine-nucleoside/S-methyl-5'-thioadenosine phosphorylase / adenosine deaminase: lacc1.
Xanthine => Xanthosine 5'-phosphate. Xanthosine 5'-phosphate + Diphosphate <=> Xanthine + 5-Phospho-alpha-D-ribose 1-diphosphate (R02142, EC 2.4.2.8). Catalysed by hypoxanthine phosphoribosyltransferase: hprt1, hprt1l.
Xanthosine 5'-phosphate => Xanthosine. Xanthosine 5'-phosphate + H2O <=> Xanthosine + Orthophosphate (R02719, EC 3.1.3.5). Catalysed by 5'-nucleotidase: nt5c2a, nt5c1bb, nt5c2b, 119423337, nt5c2l1, nt5c1aa, 119427898; 5'-nucleotidase: nt5e.
Xanthosine <=> Xanthine. Xanthosine + Orthophosphate <=> Xanthine + alpha-D-Ribose 1-phosphate (R02297, EC 2.4.2.1). Catalysed by purine-nucleoside phosphorylase: pnp4b, pnp4a, pnp5b, pnp6, pnp5a.
ATP => ADP. ATP + H2O <=> ADP + Orthophosphate (R00086, EC 3.6.1.15, 3.6.1.5, 3.6.1.-). Catalysed by adenosinetriphosphatase: 119424326; apyrase: entpd3, 119424042; nucleoside-triphosphatase: ntpcr (119417644).
ATP => AMP. ATP + H2O <=> AMP + Diphosphate (R00087, EC 3.6.1.9). Catalysed by ectonucleotide pyrophosphatase/phosphodiesterase family member 1/3: enpp1, 119425593.
GTP => GDP. GTP + H2O <=> GDP + Orthophosphate (R00335, EC 3.6.1.5). Catalysed by apyrase: entpd3, 119424042.
GTP => GMP. GTP + H2O <=> GMP + Diphosphate (R00426, EC 3.6.1.9). Catalysed by ectonucleotide pyrophosphatase/phosphodiesterase family member 1/3: enpp1, 119425593.
UTP => UDP. UTP + H2O <=> UDP + Orthophosphate (R00159, EC 3.6.1.5). Catalysed by apyrase: entpd3, 119424042.
UTP => UMP. UTP + H2O <=> UMP + Diphosphate (R00662, EC 3.6.1.9, 3.6.1.-). Catalysed by ectonucleotide pyrophosphatase/phosphodiesterase family member 1/3: enpp1, 119425593; putative bifunctional nucleoside triphosphate pyrophosphatase / methyltransferase: asmtl.
CTP => CMP. CTP + H2O <=> CMP + Diphosphate (R00515, EC 3.6.1.9, 3.6.1.-). Catalysed by ectonucleotide pyrophosphatase/phosphodiesterase family member 1/3: enpp1, 119425593; putative bifunctional nucleoside triphosphate pyrophosphatase / methyltransferase: asmtl.
CTP => CDP. CTP + H2O <=> CDP + Orthophosphate (R00569, EC 3.6.1.5). Catalysed by apyrase: entpd3, 119424042.
XTP => Xanthosine 5'-phosphate. XTP + H2O <=> Xanthosine 5'-phosphate + Diphosphate (R02720, EC 3.6.1.66). Catalysed by XTP/dITP diphosphohydrolase: itpa (119407476).
dIDP <=> dITP. ATP + dIDP <=> ADP + dITP (R03530, EC 2.7.4.6). Catalysed by nucleoside-diphosphate kinase: nme6, 119421826, nme3, nme4, 119424232, nme7; adenylate/nucleoside-diphosphate kinase: ak9.
dITP => 2'-Deoxyinosine 5'-phosphate. dITP + H2O <=> 2'-Deoxyinosine 5'-phosphate + Diphosphate (R03531, EC 3.6.1.66). Catalysed by XTP/dITP diphosphohydrolase: itpa.
2'-Deoxyinosine 5'-phosphate => Deoxyinosine. 2'-Deoxyinosine 5'-phosphate + H2O <=> Deoxyinosine + Orthophosphate (R12958, EC 3.1.3.5, 3.1.3.89). Catalysed by 5'-nucleotidase: nt5c2a, nt5c1bb, nt5c2b, 119423337, nt5c2l1, nt5c1aa, 119427898; 5'-deoxynucleotidase: hddc2; 5'-nucleotidase: nt5e.
Deoxyinosine <=> Hypoxanthine. Deoxyinosine + Orthophosphate <=> Hypoxanthine + 2-Deoxy-D-ribose 1-phosphate (R02748, EC 2.4.2.1). Catalysed by purine-nucleoside phosphorylase: pnp4b, pnp4a, pnp5b, pnp6, pnp5a.
dIDP => 2'-Deoxyinosine 5'-phosphate. dIDP + H2O <=> 2'-Deoxyinosine 5'-phosphate + Orthophosphate (R10235, EC 3.6.1.64). Catalysed by U8 snoRNA-decapping enzyme: zgc:103759 (119417186).
ITP => IDP. ITP + H2O <=> IDP + Orthophosphate (R00719, EC 3.6.1.5). Catalysed by apyrase: entpd3, 119424042.
IDP <=> ITP. ATP + IDP <=> ADP + ITP (R00722, EC 2.7.4.6). Catalysed by nucleoside-diphosphate kinase: nme6, 119421826, nme3, nme4, 119424232, nme7; adenylate/nucleoside-diphosphate kinase: ak9.
IDP => IMP. IDP + H2O <=> IMP + Orthophosphate (R00961, EC 3.6.1.5, 3.6.1.6, 3.6.1.64). Catalysed by apyrase: entpd3, 119424042; ectonucleoside triphosphate diphosphohydrolase 5/6: entpd6, 119418091, entpd5a; soluble calcium-activated nucleotidase 1: cant1a, 119422832; ectonucleoside triphosphate diphosphohydrolase 4: entpd4; U8 snoRNA-decapping enzyme: zgc:103759.
dAMP <=> dADP. ATP + dAMP <=> ADP + dADP (R01547, EC 2.7.4.3). Catalysed by adenylate kinase: ak4, ak8, ak5, 119418333, ak1, ak2, ak7b; adenylate kinase: ak6; adenylate/nucleoside-diphosphate kinase: ak9.
dAMP => Deoxyadenosine. dAMP + H2O <=> Deoxyadenosine + Orthophosphate (R02088, EC 3.1.3.5, 3.1.3.89). Catalysed by 5'-nucleotidase: nt5c2a, nt5c1bb, nt5c2b, 119423337, nt5c2l1, nt5c1aa, 119427898; 5'-deoxynucleotidase: hddc2; 5'-nucleotidase: nt5e.
Deoxyadenosine => dAMP. ATP + Deoxyadenosine <=> ADP + dAMP (R02089, EC 2.7.1.76). Catalysed by deoxycitidine/deoxyadenosine/deoxyguanosine kinase: dck.
Deoxyadenosine => Deoxyinosine. Deoxyadenosine + H2O <=> Deoxyinosine + Ammonia (R02556, EC 3.5.4.4). Catalysed by adenosine deaminase: ada; adenosine deaminase CECR1: ada2a, ada2b.
Deoxyadenosine <=> Adenine. Deoxyadenosine + Orthophosphate <=> Adenine + 2-Deoxy-D-ribose 1-phosphate (R02557, EC 2.4.2.1). Catalysed by purine-nucleoside phosphorylase: pnp4b, pnp4a, pnp5b, pnp6, pnp5a.

Name of this pathway: Nucleotide metabolism - Nematolebias whitei (Rio pearlfish)
KEGG pathway nwh01232
Class: Pathway map

Modules complete in this genome:
Adenine ribonucleotide biosynthesis, IMP => ADP,ATP (M00049)
Guanine ribonucleotide biosynthesis, IMP => GDP,GTP (M00050)
Pyrimidine ribonucleotide biosynthesis, UMP => UDP/UTP,CDP/CTP (M00052)
Deoxyribonucleotide biosynthesis, ADP/GDP/CDP/UDP => dATP/dGTP/dCTP/dUTP (M00053)
Pyrimidine deoxyribonucleotide biosynthesis, UDP => dTTP (M00938)
Guanine ribonucleotide degradation, GMP => Urate (M00959)
Adenine ribonucleotide degradation, AMP => Urate (M00958)
